One subsystem of AGORA2 Salmonella enterica subsp enterica serovar Enteritidis str CDC 2010K 1445, a genome-scale metabolic model of Salmonella enterica subsp enterica serovar Enteritidis str CDC 2010K 1445, version 2.01: 9 reactions and 12 genes.

1. Acetyl Coenzyme A C-Acetyltransferase, EC 2.3.1.9
   2 Acetyl-CoA <-> Acetoacetyl-CoA + Coenzyme A  (cytosol)
   Genes: (SEEE1445_RS24730 or SEEE1445_RS26415) or (SEEE1445_RS30340 or SEEE1445_RS26415 or SEEE1445_RS24730)

2. anthranilate synthase, EC 4.1.3.27
   chorismate + L-glutamine -> anthranilate + L-glutamate + proton + Pyruvate  (cytosol)
   Genes: 886717.3.2646_1.peg or 886717.3.2647_2_5.peg

3. anthranilate phosphoribosyltransferase, EC 2.4.2.18
   anthranilate + 5-Phospho-alpha-D-ribose 1-diphosphate -> Diphosphate + N-(5-Phospho-D-ribosyl)anthranilate  (cytosol)
   Genes: 886717.3.2647_2_5.peg

4. phosphoribosylanthranilate isomerase, EC 5.3.1.24
   N-(5-Phospho-D-ribosyl)anthranilate <-> 1-(2-Carboxyphenylamino)-1-deoxy-D-ribulose 5-phosphate  (cytosol)
   Genes: 886717.3.2648_9_6.peg

5. indole-3-glycerol-phosphate synthase, EC 4.1.1.48
   1-(2-Carboxyphenylamino)-1-deoxy-D-ribulose 5-phosphate + proton -> C-(3-Indolyl)-glycerol 3-phosphate + Carbon dioxide + Water  (cytosol)
   Genes: 886717.3.2648_9_6.peg

6. tryptophan synthase (indoleglycerol phosphate), EC 4.2.1.20
   C-(3-Indolyl)-glycerol 3-phosphate + L-serine -> Glyceraldehyde 3-phosphate + Water + L-tryptophan  (cytosol)
   Genes: 886717.3.2649_11.peg or 886717.3.2650_10.peg

7. (1S,2R)-1-C-(indol-3-yl)glycerol 3-phosphate, EC 4.2.1.20
   C-(3-Indolyl)-glycerol 3-phosphate <-> Glyceraldehyde 3-phosphate + Indole  (cytosol)
   Genes: SEEE1445_RS36305 and SEEE1445_RS36310

8. tryptophan synthase (indole), EC 4.2.1.122, 4.2.1.20
   Indole + L-serine -> Water + L-tryptophan  (cytosol)
   Genes: SEEE1445_RS36310 and SEEE1445_RS36305

9. anthranilate synthase 2, EC 4.1.3.27
   chorismate + Ammonium -> anthranilate + Water + proton + Pyruvate  (cytosol)
   Genes: SEEE1445_RS36290 and SEEE1445_RS36295

Subsystem: Tryptophan metabolism